De Novo Triacylglycerol Biosynthesis TG(20:3(5Z,8Z,11Z)/20:3(5Z,8Z,11Z)/24:1(15Z)) (SMP0067857, PW068867)

Organism: Mus musculus
Category: Metabolite Pathway / Metabolic
Propagated by homology from SMP0023176

Description:
A triglyceride (TG, triacylglycerol, TAG, or triacylglyceride) is an ester derived from glycerol and three fatty acids. Triglycerides are the main constituents of body fat in humans and other animals, as well as vegetable fat. They are also present in the blood to enable the bidirectional transference of adipose fat and blood glucose from the liver, and are a major component of human skin oils (Wikipedia). De novo biosynthesis of triglycerides is also known as the phosphatidic acid pathway, and it is mainly associated with the liver and adipose tissue. All membrane-localized enzymes are coloured dark green in the image. First, dihydroxyacetone phosphate (or glycerone phosphate) from glycolysis is used by the cytosolic enzyme glycerol-3-phosphate dehydrogenase [NAD(+)] to synthesize sn-glycerol 3-phosphate. Second, the mitochondrial outer membrane enzyme glycerol-3-phosphate acyltransferase esterifies an acyl-group to the sn-1 position of sn-glycerol 3-phosphate to form 1-acyl-sn-glycerol 3-phosphate (lysophosphatidic acid or LPA). The next three steps are localized to the endoplasmic reticulum membrane. The enzyme 1-acyl-sn-glycerol-3-phosphate acyltransferase converts LPA into phosphatidic acid (1,2-diacyl-sn-glycerol 3-phosphate) by esterifying an acyl-group to the sn-2 position of the glycerol backbone. Next, magnesium-dependent phosphatidate phosphatase catalyzes the conversion of phosphatidic acid into diacylglycerol. Last, the enzyme diacylglycerol O-acyltransferase synthesizes triacylglycerol from diacylglycerol and a fatty acyl-CoA.

Proteins:
Diacylglycerol O-acyltransferase 1 (Dgat1, Q9Z2A7); Glycerol-3-phosphate acyltransferase 1, mitochondrial (Gpam, Q61586); Phosphatidate phosphatase LPIN1 (Lpin1, Q91ZP3); 1-acyl-sn-glycerol-3-phosphate acyltransferase beta (Agpat2, Q8K3K7); Glycerol-3-phosphate dehydrogenase [NAD(+)], cytoplasmic (Gpd1, P13707)

Metabolites:
Coenzyme A; DG(20:3(5Z,8Z,11Z)/20:3(5Z,8Z,11Z)/0:0); Dihydroxyacetone phosphate; Glycerol 3-phosphate; Hydrogen Ion; LPA(20:3(5Z,8Z,11Z)/0:0); Meadoyl-CoA; NAD; NADH; Nervonoyl-CoA; PA(20:3(5Z,8Z,11Z)/20:3(5Z,8Z,11Z)); Phosphate; TG(20:3(5Z,8Z,11Z)/20:3(5Z,8Z,11Z)/24:1(15Z)); Water

Steps:
1. NADH + Dihydroxyacetone phosphate + Hydrogen Ion => NAD + Glycerol 3-phosphate; catalyst: Glycerol-3-phosphate dehydrogenase [NAD(+)], cytoplasmic (Gpd1)
2. Meadoyl-CoA + Glycerol 3-phosphate => Coenzyme A + LPA(20:3(5Z,8Z,11Z)/0:0); catalyst: Glycerol-3-phosphate acyltransferase 1, mitochondrial (Gpam)
3. Transport: LPA(20:3(5Z,8Z,11Z)/0:0) [Mitochondrial Outer Membrane] => LPA(20:3(5Z,8Z,11Z)/0:0) [Endoplasmic Reticulum Membrane]
4. Meadoyl-CoA + LPA(20:3(5Z,8Z,11Z)/0:0) => Coenzyme A + PA(20:3(5Z,8Z,11Z)/20:3(5Z,8Z,11Z)); catalyst: 1-acyl-sn-glycerol-3-phosphate acyltransferase beta (Agpat2)
5. Water + PA(20:3(5Z,8Z,11Z)/20:3(5Z,8Z,11Z)) => DG(20:3(5Z,8Z,11Z)/20:3(5Z,8Z,11Z)/0:0) + Phosphate; catalyst: Phosphatidate phosphatase LPIN1 (Lpin1)
6. Nervonoyl-CoA + DG(20:3(5Z,8Z,11Z)/20:3(5Z,8Z,11Z)/0:0) => Coenzyme A + TG(20:3(5Z,8Z,11Z)/20:3(5Z,8Z,11Z)/24:1(15Z)); catalyst: Diacylglycerol O-acyltransferase 1 (Dgat1)

Linked pathways:
Glycolysis via Dihydroxyacetone phosphate

References:
PMID 8944226, PMID 3027100, PMID 3755721, PMID 3015943, PMID 11792863, PMID 11138012, PMID 16141072